# Cardiolipin Biosynthesis CL(i-12:0/i-18:0/a-17:0/a-13:0)[rac] (PW480688)

Organism: Homo sapiens
Category: Metabolic

## Summary
Cardiolipin (CL) is an important component of the inner mitochondrial membrane where it constitutes about 20% of the total lipid composition. It is essential for the optimal function of numerous enzymes that are involved in mitochondrial energy metabolism (Wikipedia). Cardiolipin biosynthesis occurs mainly in the mitochondria, but there also exists an alternative synthesis route for CDP-diacylglycerol that takes place in the endoplasmic reticulum. This second route may supplement this pathway. All membrane-localized enzymes are coloured dark green in the image. First, dihydroxyacetone phosphate (or glycerone phosphate) from glycolysis is used by the cytosolic enzyme glycerol-3-phosphate dehydrogenase [NAD(+)] to synthesize sn-glycerol 3-phosphate. Second, the mitochondrial outer membrane enzyme glycerol-3-phosphate acyltransferase esterifies an acyl-group to the sn-1 position of sn-glycerol 3-phosphate to form 1-acyl-sn-glycerol 3-phosphate (lysophosphatidic acid or LPA). Third, the enzyme 1-acyl-sn-glycerol-3-phosphate acyltransferase converts LPA into phosphatidic acid (PA or 1,2-diacyl-sn-glycerol 3-phosphate) by esterifying an acyl-group to the sn-2 position of the glycerol backbone. PA is then transferred to the inner mitochondrial membrane to continue cardiolipin synthesis. Fourth, magnesium-dependent phosphatidate cytidylyltransferase catalyzes the conversion of PA into CDP-diacylglycerol. Fifth, CDP-diacylglycerol--glycerol-3-phosphate 3-phosphatidyltransferase synthesizes phosphatidylglycerophosphate (PGP). Sixth, phosphatidylglycerophosphatase and protein-tyrosine phosphatase dephosphorylates PGP to form phosphatidylglycerol (PG). Last, cardiolipin synthase catalyzes the synthesis of cardiolipin by transferring a phosphatidyl group from a second CDP-diacylglycerol to PG. It requires a divalent metal cation cofactor.

## Proteins
Glycerol-3-phosphate dehydrogenase [NAD(+)], cytoplasmic (GPD1, P21695); 1-Acyl-sn-glycerol-3-phosphate acyltransferase epsilon (AGPAT5, Q9NUQ2); Phosphatidate cytidylyltransferase 2 (CDS2, O95674); CDP-diacylglycerol--glycerol-3-phosphate 3-phosphatidyltransferase, mitochondrial (PGS1, Q32NB8); Phosphatidylglycerophosphatase and protein-tyrosine phosphatase 1 (PTPMT1, Q8WUK0); Cardiolipin synthase (CRLS1, Q9UJA2); Glycerol-3-phosphate acyltransferase

## Genes in the diagram
GPAM

## Metabolites
CDP-DG(a-17:0/a-13:0); CDP-DG(i-12:0/i-18:0); Coenzyme A; Cytidine monophosphate; Cytidine triphosphate; Dihydroxyacetone phosphate; Glycerol 3-phosphate; Hydrogen Ion; Isododecanoyl-CoA; Isooctadecanoyl-CoA; LysoPA(i-12:0/0:0); NAD; NADH; PA(i-12:0/i-18:0); PG(16:0/16:0); PGP(i-12:0/i-18:0); Phosphate; Pyrophosphate; Water

## Reactions among these elements
1. Dihydroxyacetone phosphate + NADH => Glycerol 3-phosphate + NAD; catalyst: Glycerol-3-phosphate dehydrogenase [NAD(+)], cytoplasmic (GPD1)
2. Isododecanoyl-CoA + Glycerol 3-phosphate => Coenzyme A + LysoPA(i-12:0/0:0); catalyst: Glycerol-3-phosphate acyltransferase (GPAM)
3. LysoPA(i-12:0/0:0) + Isooctadecanoyl-CoA => PA(i-12:0/i-18:0) + Coenzyme A; catalyst: 1-Acyl-sn-glycerol-3-phosphate acyltransferase epsilon (AGPAT5)
4. Cytidine triphosphate + PA(i-12:0/i-18:0) => Pyrophosphate + CDP-DG(i-12:0/i-18:0); catalyst: Phosphatidate cytidylyltransferase 2 (CDS2)
5. CDP-DG(i-12:0/i-18:0) + Glycerol 3-phosphate => PGP(i-12:0/i-18:0) + Cytidine monophosphate; catalyst: CDP-diacylglycerol--glycerol-3-phosphate 3-phosphatidyltransferase, mitochondrial (PGS1)

## References
PMID 16678169, PMID 21173190, PMID 22409430, PMID 16460752